Pathway: Mismatch repair - Bifidobacterium longum BXY01
KEGG pathway blx03430
Organism: Bifidobacterium longum BXY01 (Prokaryotes > Bacteria > Actinomycetota > Bifidobacterium)
Projected from a reference pathway through KEGG orthologs, so not all of it need apply to this organism.
Class: Genetic Information Processing > Replication and repair

DNA mismatch repair (MMR) is a highly conserved biological pathway that plays a key role in maintaining genomic stability. MMR corrects DNA mismatches generated during DNA replication, thereby preventing mutations from becoming permanent in dividing cells. MMR also suppresses homologous recombination and was recently shown to play a role in DNA damage signaling. Defects in MMR are associated with genome-wide instability, predisposition to certain types of cancer including HNPCC, resistance to certain chemotherapeutic agents, and abnormalities in meiosis and sterility in mammalian systems. The Escherichia coli MMR pathway has been extensively studied and is well characterized. In E. coli, the mismatch-activated MutS-MutL-ATP complex licenses MutH to incise the nearest unmethylated GATC sequence. UvrD and an exonuclease generate a gap. This gap is filled by pol III and DNA ligase. The GATC sites are then methylated by Dam. Several human MMR proteins have been identified based on their homology to E. coli MMR proteins. These include human homologs of MutS and MutL. Although E. coli MutS and MutL proteins are homodimers, human MutS and MutL homologs are heterodimers. The role of hemimethylated dGATC sites as a signal for strand discrimination is not conserved from E. coli to human. Human MMR is presumed to be nick-directed in vivo, and is thought to discriminate daughter and template strands using a strand-specific nick.

Genes
  GS08_04435: ATP-dependent DNA helicase PcrA [K03657; EC 5.6.2.4]
  GS08_02560: ATP-dependent DNA helicase UvrD [K03657; EC 5.6.2.4]
  GS08_07150: DNA helicase II [K03657; EC 5.6.2.4]
  GS08_08035: exodeoxyribonuclease VII large subunit [K03601; EC 3.1.11.6]
  GS08_08040: exonuclease VII small subunit [K03602; EC 3.1.11.6]
  GS08_01265: single-stranded DNA-binding protein [K03111]
  GS08_08160: single-stranded DNA-binding protein [K03111]
  GS08_06960: DNA polymerase III subunit alpha [K02337; EC 2.7.7.7]
  GS08_00010: DNA polymerase III subunit beta [K02338; EC 2.7.7.7]
  GS08_00765: DNA polymerase III subunits gamma and tau [K02343; EC 2.7.7.7]
  GS08_05885: DNA polymerase III subunit delta [K02340; EC 2.7.7.7]
  GS08_00830: DNA polymerase III subunit delta' [K02341; EC 2.7.7.7]
  GS08_07270: DNA polymerase III subunit alpha [K02342; EC 2.7.7.7]
  GS08_07380: DNA ligase [K01972; EC 6.5.1.2]
  GS08_02970: DNA methyltransferase [K06223; EC 2.1.1.72]
